One subsystem of BF_SR (itsamit/BovineGut), a genome-scale metabolic model of an organism or community that the file does not name: 37 reactions and 37 genes.
The model file names no subsystems; reactions are grouped by the subsystem or pathway that their identifiers have in BiGG, VMH, KEGG or MetaCyc, so a group may be only a fragment of its pathway.

- Acetyl-CoA + L-Serine → CoA + O-Acetyl-L-serine in the c0sr. acetyl CoA L serine O acetyltransferase (EC 2.3.1.30), encoded by fig|6666666.1104745.peg.1525.
- H2S + O-Acetyl-L-serine → Acetate + L-Cysteine in the c0sr. O3 acetyl L serine hydrogen sulfide 2 amino 2 carboxyethyltransferase (EC 2.5.1.47, 2.5.1.65), encoded by fig|6666666.1104745.peg.1294.
- H2S + O-Acetyl-L-homoserine ⇌ Acetate + Homocysteine in the c0sr. O acetyl L homoserine hydrogen sulfide S 3 amino 3 carboxypropyltransferase (EC 2.5.1.49, 4.2.99.10), encoded by fig|6666666.1104745.peg.1315 or fig|6666666.1104745.peg.1295.
- 5-Methyltetrahydrofolate + Homocysteine ⇌ L-Methionine + Tetrahydrofolate in the c0sr. 5-Methyltetrahydrofolate:L-homocysteine S-methyltransferase (EC 2.1.1.13), encoded by fig|6666666.1104745.peg.1965 or fig|6666666.1104745.peg.1966.
- H2O + ATP + L-Methionine → Phosphate + PPi + S-Adenosyl-L-methionine + H+ in the c0sr. ATP L methionine S adenosyltransferase (EC 2.5.1.6), encoded by fig|6666666.1104745.peg.391.
- S-Adenosyl-L-methionine + H+ → CO2 + S-Adenosylmethioninamine in the c0sr. S adenosyl L methionine carboxy lyase 5 deoxy 5 adenosyl3 aminopropylmethylsulfonium forming (EC 4.1.1.50), encoded by fig|6666666.1104745.peg.896.
- S-Adenosylmethioninamine + Putrescine → 5-Methylthioadenosine + Spermidine + H+ in the c0sr. S-Adenosylmethioninamine:putrescine 3-aminopropyltransferase (EC 2.5.1.16), encoded by fig|6666666.1104745.peg.693.
- DNA cytosine + S-Adenosyl-L-methionine → DNA 5-methylcytosine + S-Adenosyl-homocysteine + H+ in the c0sr. S-Adenosyl-L-methionine:DNA (cytosine-5-)-methyltransferase (EC 2.1.1.37), no gene assigned.
- H2O + S-Adenosyl-homocysteine ⇌ Homocysteine + Adenosine in the c0sr. S-Adenosyl-L-homocysteine hydrolase (EC 3.3.1.1), encoded by fig|6666666.1104745.peg.2536.
- H2O + L-Methionine + trdox ⇌ L-Methionine S-oxide + trdrd in the c0sr. L-methionine:oxidized-thioredoxin S-oxidoreductase (EC 1.8.4.13, 1.8.4.14), encoded by fig|6666666.1104745.peg.1540.
- O-Acetyl-L-homoserine + H2S2O3 + trdrd → Acetate + H+ + Sulfite + Homocysteine + trdox in the c0sr. O acetyl L homoserine acetate lyase L homocysteine forming, encoded by fig|6666666.1104745.peg.1295 or fig|6666666.1104745.peg.1315.
- Mercaptopyruvate + Sulfite ⇌ Pyruvate + H2S2O3 in the c0sr. 3-Mercaptopyruvate:cyanide sulfurtransferase (EC 2.8.1.2), encoded by fig|6666666.1104745.peg.2465.
- 3-Sulfolactate ⇌ Pyruvate + Sulfite in the c0sr. 3-sulfolactate bisulfite-lyase (EC 4.4.1.24), encoded by fig|6666666.1104745.peg.2471.
- H2O + L-Cysteine → NH3 + Pyruvate + H+ + H2S in the c0sr. L Cysteine hydrogen sulfide lyase deaminating pyruvate forming (EC 4.1.99.1, 4.4.1.1, 4.4.1.28), encoded by fig|6666666.1104745.peg.1331.
- O-Succinyl-L-homoserine + H2S → Succinate + Homocysteine in the c0sr. O4 succinyl L homoserine hydrogen sulfide S 3 amino 3 carboxypropyltransferase (EC 2.5.1.-, 2.5.1.48), encoded by fig|6666666.1104745.peg.1295 or fig|6666666.1104745.peg.1315.
- H+ + H2S + phosphoserine → Phosphate + L-Cysteine in the c0sr. O-phospho-L-serine:hydrogen-sulfide 2-amino-2-carboxyethyltransferase (EC 2.5.1.65), no gene assigned.
- Acetyl-CoA + L-Homoserine → CoA + O-Acetyl-L-homoserine in the c0sr. Acetyl-CoA:L-homoserine O-acetyltransferase (EC 2.3.1.31), encoded by fig|6666666.1104745.peg.2875.
- 3-Mercaptolactate + NAD ⇌ NADH + H+ + Mercaptopyruvate in the c0sr. 3-Mercaptolactate:NAD+ oxidoreductase (EC 1.1.1.27), encoded by fig|6666666.1104745.peg.2504 or fig|6666666.1104745.peg.2141.
- Succinyl-CoA + L-Homoserine → CoA + O-Succinyl-L-homoserine in the c0sr. Succinyl-CoA:L-homoserine O-succinyltransferase (EC 2.3.1.46), encoded by fig|6666666.1104745.peg.2593.
- H2O + (2R)-2-azaniumyl-4-{[(2R)-2-azaniumyl-2-carboxylatoethyl]sulfanyl}butanoate → NH3 + Pyruvate + Homocysteine in the c0sr. L-cystathionine L-homocysteine-lyase (deaminating; pyruvate-forming) (EC 4.4.1.8), no gene assigned.
- Acetyl-CoA + L-Serine → CoA + O-Acetyl-L-serine in the c0bf. acetyl CoA L serine O acetyltransferase (EC 2.3.1.30), encoded by fig|6666666.1032887.peg.3555.
- H2S + O-Acetyl-L-serine → Acetate + L-Cysteine in the c0bf. O3 acetyl L serine hydrogen sulfide 2 amino 2 carboxyethyltransferase (EC 2.5.1.47, 2.5.1.65), encoded by fig|6666666.1032887.peg.3145.
- H2O + L-Cysteine → NH3 + Pyruvate + H+ + H2S in the c0bf. L Cysteine hydrogen sulfide lyase deaminating pyruvate forming (EC 4.1.99.1, 4.4.1.1, 4.4.1.28), encoded by fig|6666666.1032887.peg.729 or fig|6666666.1032887.peg.336.
- O-Succinyl-L-homoserine + H2S → Succinate + Homocysteine in the c0bf. O4 succinyl L homoserine hydrogen sulfide S 3 amino 3 carboxypropyltransferase (EC 2.5.1.-, 2.5.1.48), encoded by fig|6666666.1032887.peg.3998 or fig|6666666.1032887.peg.1568 or fig|6666666.1032887.peg.1126 or fig|6666666.1032887.peg.695.
- Homocysteine + 5-Methyltetrahydrofolate ⇌ L-Methionine + Tetrahydrofolate in the c0bf. 5-Methyltetrahydrofolate:L-homocysteine S-methyltransferase (EC 2.1.1.13), encoded by fig|6666666.1032887.peg.3629.
- H2O + ATP + L-Methionine → Phosphate + PPi + S-Adenosyl-L-methionine + H+ in the c0bf. ATP L methionine S adenosyltransferase (EC 2.5.1.6), encoded by fig|6666666.1032887.peg.3002 or fig|6666666.1032887.peg.731.
- S-Adenosyl-L-methionine + H+ → CO2 + S-Adenosylmethioninamine in the c0bf. S adenosyl L methionine carboxy lyase 5 deoxy 5 adenosyl3 aminopropylmethylsulfonium forming (EC 4.1.1.50), encoded by fig|6666666.1032887.peg.2447.
- S-Adenosylmethioninamine + Putrescine → Spermidine + H+ + 5-Methylthioadenosine in the c0bf. S-Adenosylmethioninamine:putrescine 3-aminopropyltransferase (EC 2.5.1.16), encoded by fig|6666666.1032887.peg.2450 or fig|6666666.1032887.peg.773.
- 5-Methylthioadenosine + H2O ⇌ Adenine + 5-Methylthio-D-ribose in the c0bf. Methylthioadenosine methylthioribohydrolase (EC 3.2.2.16, 3.2.2.9), encoded by (fig|6666666.1032887.peg.2555) and (fig|6666666.1032887.peg.2555).
- H2O + S-Adenosyl-homocysteine ⇌ Adenine + S-Ribosylhomocysteine in the c0bf. S-Adenosyl-L-homocysteine homocysteinylribohydrolase (EC 3.2.2.9), encoded by (fig|6666666.1032887.peg.2555) and (fig|6666666.1032887.peg.2555).
- H2O + S-Adenosyl-homocysteine ⇌ Homocysteine + Adenosine in the c0bf. S-Adenosyl-L-homocysteine hydrolase (EC 3.3.1.1), encoded by fig|6666666.1032887.peg.2745.
- H2S + O-Acetyl-L-homoserine → Acetate + Homocysteine in the c0bf. O acetyl L homoserine hydrogen sulfide S 3 amino 3 carboxypropyltransferase (EC 2.5.1.49, 4.2.99.10), encoded by fig|6666666.1032887.peg.695 or fig|6666666.1032887.peg.1126 or fig|6666666.1032887.peg.1568 or fig|6666666.1032887.peg.3998.
- Acetyl-CoA + L-Homoserine → CoA + O-Acetyl-L-homoserine in the c0bf. Acetyl-CoA:L-homoserine O-acetyltransferase (EC 2.3.1.31), encoded by fig|6666666.1032887.peg.2484.
- O-Acetyl-L-homoserine + H2S2O3 + trdrd → Acetate + H+ + Sulfite + Homocysteine + trdox in the c0bf. O acetyl L homoserine acetate lyase L homocysteine forming, encoded by fig|6666666.1032887.peg.3998 or fig|6666666.1032887.peg.1568 or fig|6666666.1032887.peg.695 or fig|6666666.1032887.peg.1126.
- 3-Mercaptolactate + NAD ⇌ Mercaptopyruvate + NADH + H+ in the c0bf. 3-Mercaptolactate:NAD+ oxidoreductase (EC 1.1.1.27), encoded by fig|6666666.1032887.peg.116.
- Succinyl-CoA + L-Homoserine → CoA + O-Succinyl-L-homoserine in the c0bf. Succinyl-CoA:L-homoserine O-succinyltransferase (EC 2.3.1.46), encoded by fig|6666666.1032887.peg.1702.
- (2R)-2-azaniumyl-4-{[(2R)-2-azaniumyl-2-carboxylatoethyl]sulfanyl}butanoate + H2O → NH3 + Pyruvate + Homocysteine in the c0bf. L-cystathionine L-homocysteine-lyase (deaminating; pyruvate-forming) (EC 4.4.1.8), no gene assigned.

Subsystem: Cysteine and methionine metabolism